# Biotin metabolism - Alpha proteobacterium HIMB59
KEGG pathway apc00780
Organism: Alpha proteobacterium HIMB59 (Prokaryotes > Bacteria > Alphaproteobacteria > unclassified Pelagibacteraceae)
Genes are placed on KEGG's reference pathway by orthology. The organism may not use every step.
Class: Metabolism > Metabolism of cofactors and vitamins

Pimeloyl-ACP biosynthesis, BioC-BioH pathway, malonyl-ACP => pimeloyl-ACP (module M00572, partly present)
1) Malonyl-[acyl-carrier protein] => Malonyl-[acp] methyl ester. Reaction R09543. No gene is listed for this step.
2) Malonyl-[acp] methyl ester => 3-Ketoglutaryl-[acp] methyl ester. Malonyl-[acp] methyl ester + Malonyl-[acyl-carrier protein] <=> 3-Ketoglutaryl-[acp] methyl ester + CO2 + Acyl-carrier protein (R10115, EC 2.3.1.179, 2.3.1.41). Catalysed by 3-oxoacyl-[acyl-carrier-protein] synthase I: HIMB59_00004830; 3-oxoacyl-[acyl-carrier-protein] synthase II: HIMB59_00014440.
3) 3-Ketoglutaryl-[acp] methyl ester => 3-Hydroxyglutaryl-[acp] methyl ester. 3-Ketoglutaryl-[acp] methyl ester + NADPH + H+ <=> 3-Hydroxyglutaryl-[acp] methyl ester + NADP+ (R10116, EC 1.1.1.100). Catalysed by 3-oxoacyl-[acyl-carrier protein] reductase: HIMB59_00002540, HIMB59_00014460.
4) 3-Hydroxyglutaryl-[acp] methyl ester => Enoylglutaryl-[acp] methyl ester. 3-Hydroxyglutaryl-[acp] methyl ester <=> Enoylglutaryl-[acp] methyl ester + H2O (R10117, EC 4.2.1.59). Catalysed by 3-hydroxyacyl-[acyl-carrier-protein] dehydratase: HIMB59_00012500.
5) Enoylglutaryl-[acp] methyl ester => Glutaryl-[acp] methyl ester. Enoylglutaryl-[acp] methyl ester + NADPH + H+ <=> Glutaryl-[acp] methyl ester + NADP+ (R10118, EC 1.3.1.10). Catalysed by enoyl-[acyl-carrier protein] reductase I: HIMB59_00004820, HIMB59_00009780.
6) Glutaryl-[acp] methyl ester => 3-Ketopimeloyl-[acp] methyl ester. Glutaryl-[acp] methyl ester + Malonyl-[acyl-carrier protein] <=> 3-Ketopimeloyl-[acp] methyl ester + CO2 + Acyl-carrier protein (R10119, EC 2.3.1.179, 2.3.1.41). Catalysed by 3-oxoacyl-[acyl-carrier-protein] synthase I: HIMB59_00004830; 3-oxoacyl-[acyl-carrier-protein] synthase II: HIMB59_00014440.
7) 3-Ketopimeloyl-[acp] methyl ester => 3-Hydroxypimeloyl-[acp] methyl ester. 3-Ketopimeloyl-[acp] methyl ester + NADPH + H+ <=> 3-Hydroxypimeloyl-[acp] methyl ester + NADP+ (R10120, EC 1.1.1.100). Catalysed by 3-oxoacyl-[acyl-carrier protein] reductase: HIMB59_00002540, HIMB59_00014460.
8) 3-Hydroxypimeloyl-[acp] methyl ester => Enoylpimeloyl-[acp] methyl ester. 3-Hydroxypimeloyl-[acp] methyl ester <=> Enoylpimeloyl-[acp] methyl ester + H2O (R10121, EC 4.2.1.59). Catalysed by 3-hydroxyacyl-[acyl-carrier-protein] dehydratase: HIMB59_00012500.
9) Enoylpimeloyl-[acp] methyl ester => Pimeloyl-[acyl-carrier protein] methyl ester. Enoylpimeloyl-[acp] methyl ester + NADPH + H+ <=> Pimeloyl-[acyl-carrier protein] methyl ester + NADP+ (R10122, EC 1.3.1.10). Catalysed by enoyl-[acyl-carrier protein] reductase I: HIMB59_00004820, HIMB59_00009780.
10) Pimeloyl-[acyl-carrier protein] methyl ester => Pimeloyl-[acyl-carrier protein]. Reaction R09725. No gene is listed for this step.

Further reactions
  Biotin => Biotinyl-5'-AMP. ATP + Biotin <=> Diphosphate + Biotinyl-5'-AMP (R01074, EC 6.3.4.15). Catalysed by BirA family transcriptional regulator, biotin operon repressor / biotin---[acetyl-CoA-carboxylase] ligase: HIMB59_00012680.
  Biotinyl-5'-AMP => Holo-[carboxylase]. Biotinyl-5'-AMP + Apo-[carboxylase] <=> AMP + Holo-[carboxylase] (R05145, EC 6.3.4.15). Catalysed by BirA family transcriptional regulator, biotin operon repressor / biotin---[acetyl-CoA-carboxylase] ligase: HIMB59_00012680.
